Path2Models BMID000000141577: genome-scale metabolic model of Bordetella bronchiseptica (strain ATCC BAA-588 / NCTC 13252 / RB50)
Generated automatically from KEGG and MetaCyc with the SuBliMinaL Toolbox for the Path2Models project (PMID 24180668). The file also holds 1934 placeholder transport steps without genes, one for each metabolite, which are not listed.

The model has 1971 reactions, 3809 metabolites and 1844 genes. Metabolites by compartment: intracellular 1888, extracellular 1888, biomass 33.
The model assigns no subsystems; reactions are grouped by the KEGG pathway of their KEGG reaction, so a group may be only a fragment of its pathway. Arrows are two-way because the pipeline did not curate directions.

Subsystems (reactions, genes):
- Reactions with no subsystem: 634, 592
- Purine metabolism: 88, 99
- Arginine and proline metabolism: 57, 103
- Pyrimidine metabolism: 53, 63
- Fatty acid biosynthesis: 45, 39
- Pyruvate metabolism: 44, 121
- Glycine, serine and threonine metabolism: 39, 71
- Glyoxylate and dicarboxylate metabolism: 37, 102
- Cysteine and methionine metabolism: 36, 53
- Fatty acid degradation: 35, 61
- Glycolysis / Gluconeogenesis: 33, 95
- Butanoate metabolism: 32, 112
- Carbon fixation pathways in prokaryotes: 31, 128
- Benzoate degradation: 31, 62
- Phenylalanine, tyrosine and tryptophan biosynthesis: 31, 50
- Phenylalanine metabolism: 31, 79
- Amino sugar and nucleotide sugar metabolism: 30, 39
- Aminobenzoate degradation: 30, 40
- Alanine, aspartate and glutamate metabolism: 30, 78
- Methane metabolism: 29, 93
- Valine, leucine and isoleucine degradation: 28, 76
- Propanoate metabolism: 27, 61
- Nicotinate and nicotinamide metabolism: 27, 37
- Aminoacyl-tRNA biosynthesis: 27, 52
- Citrate cycle (TCA cycle): 26, 64
- One carbon pool by folate: 26, 26
- Fatty acid elongation: 25, 35
- Tyrosine metabolism: 25, 54
- Ubiquinone and other terpenoid-quinone biosynthesis: 24, 31
- Valine, leucine and isoleucine biosynthesis: 24, 67
- Glycerophospholipid metabolism: 24, 27
- Tryptophan metabolism: 23, 50
- Pantothenate and CoA biosynthesis: 23, 61
- Folate biosynthesis: 23, 19
- Carbon fixation in photosynthetic organisms: 22, 47
- Toluene degradation: 20, 33
- Lipopolysaccharide biosynthesis: 19, 27
- Polycyclic aromatic hydrocarbon degradation: 19, 6
- Biotin metabolism: 19, 32
- Porphyrin and chlorophyll metabolism: 19, 25
- Pentose phosphate pathway: 18, 32
- Terpenoid backbone biosynthesis: 18, 31
- Histidine metabolism: 18, 33
- Vitamin B6 metabolism: 18, 15
- beta-Alanine metabolism: 16, 38
- Lysine biosynthesis: 16, 36
- Chlorocyclohexane and chlorobenzene degradation: 16, 17
- Naphthalene degradation: 16, 11
- Starch and sucrose metabolism: 15, 18
- Biosynthesis of unsaturated fatty acids: 15, 32
- Lysine degradation: 15, 44
- Peptidoglycan biosynthesis: 15, 20
- Glutathione metabolism: 14, 35
- Nitrogen metabolism: 13, 32
- Limonene and pinene degradation: 13, 15
- Sulfur metabolism: 12, 19
- Riboflavin metabolism: 12, 15
- Fluorobenzoate degradation: 11, 7
- C5-Branched dibasic acid metabolism: 10, 39
- Fructose and mannose metabolism: 9, 20
- Inositol phosphate metabolism: 9, 11
- Ascorbate and aldarate metabolism: 9, 14
- Taurine and hypotaurine metabolism: 9, 28
- Styrene degradation: 9, 29
- Chloroalkane and chloroalkene degradation: 9, 20
- Phosphonate and phosphinate metabolism: 9, 9
- alpha-Linolenic acid metabolism: 9, 18
- Thiamine metabolism: 9, 12
- Cyanoamino acid metabolism: 8, 25
- Glycerolipid metabolism: 8, 21
- Dioxin degradation: 8, 13
- Selenocompound metabolism: 8, 13
- Nitrotoluene degradation: 8, 8
- Geraniol degradation: 7, 21
- Bisphenol degradation: 7, 4
- Streptomycin biosynthesis: 7, 11
- Xylene degradation: 7, 10
- Carotenoid biosynthesis: 7, 3
- D-Glutamine and D-glutamate metabolism: 6, 15
- Caprolactam degradation: 6, 23
- Lipoic acid metabolism: 6, 3
- Galactose metabolism: 5, 5
- Pentose and glucuronate interconversions: 4, 13
- Synthesis and degradation of ketone bodies: 4, 24
- D-Alanine metabolism: 4, 11
- Polyketide sugar unit biosynthesis: 4, 6
- Glucosinolate biosynthesis: 3, 4
- Tropane, piperidine and pyridine alkaloid biosynthesis: 3, 17
- D-Arginine and D-ornithine metabolism: 3, 2
- Arachidonic acid metabolism: 3, 8
- Biosynthesis of siderophore group nonribosomal peptides: 3, 7
- Novobiocin biosynthesis: 2, 12
- Isoquinoline alkaloid biosynthesis: 2, 10
- Ethylbenzene degradation: 2, 9
- Butirosin and neomycin biosynthesis: 2, 3
- Primary bile acid biosynthesis: 2, 2
- Ether lipid metabolism: 2, 1
- Zeatin biosynthesis: 2, 1
- Retinol metabolism: 2, 3
- Atrazine degradation: 1, 6
- Benzoxazinoid biosynthesis: 1, 2
- Biosynthesis of vancomycin group antibiotics: 1, 2
- Tetracycline biosynthesis: 1, 8
- Aflatoxin biosynthesis: 1, 8
- Biosynthesis of type II polyketide products: 1, 1
- Penicillin and cephalosporin biosynthesis: 1, 1
- Stilbenoid, diarylheptanoid and gingerol biosynthesis: 1, 1
- Biosynthesis of ansamycins: 1, 2
- Drug metabolism - other enzymes: 1, 1

Biomass reaction BIOMASS_REACTION: glycine + L-tyrosine zwitterion + L-aspartate(1-) + L-lysinium(1+) + L-threonine zwitterion + L-isoleucine zwitterion + L-leucine zwitterion + L-valine zwitterion + L-argininium(1+) + L-asparagine zwitterion + glutamate(1-) + L-glutamine zwitterion + L-proline + L-histidine zwitterion + L-alanine zwitterion + L-serine + L-cysteine zwitterion + L-methionine zwitterion + L-phenylalanine + L-tryptophan zwitterion + AMP + GMP(3-) + CMP + UMP(2-) + dAMP + dGMP(2-) + dCMP(2-) + dTMP + glycogen + ATP => ADP + phosphate + biomass